model_spneumoniaeR6 (BioSystemsUM/BioISO): Pyrimidine metabolism
Organism: an organism or community that the file does not name
48 reactions and 29 genes.

reaction | equation | compartment | EC | gene rule | PMID
ADP+dCDP<=>ATP+dCMP | ATP + dCMP <-> dCDP + ADP | cytoplasmic | 2.7.4.14, 2.7.4.25 | cmk | -
ATP+dCDP<=>ADP+dCTP | dCDP + ATP <-> dCTP + ADP | cytoplasmic | 2.7.4.6 | ndk | -
dCTP+Cytidine=>dCDP+CMP | Cytidine + dCTP -> CMP + dCDP | cytoplasmic | 2.7.1.48 | udK | -
dCTP+Uridine=>dCDP+UMP | dCTP + Uridine -> dCDP + UMP | cytoplasmic | 2.7.1.48 | udK | -
ATP+UMP<=>ADP+UDP | ATP + UMP <-> UDP + ADP | cytoplasmic | 2.7.4.14, 2.7.4.22, 2.7.4.4 | pyrH | -
UMP+H2O=>Uridine+Orthophosphate | H2O + UMP -> Uridine + Orthophosphate | cytoplasmic | 3.1.3.5 | spr1057 | -
ATP+Uridine=>ADP+UMP | ATP + Uridine -> UMP + ADP | cytoplasmic | 2.7.1.48 | udK | -
UMP+Diphosphate<=>Uracil+5-Phospho-alpha-D-ribose1-diphosphate | UMP + Diphosphate <-> 5-Phospho-alpha-D-ribose 1-diphosphate + Uracil | cytoplasmic | 2.4.2.9 | pyrR or upp | -
Deoxyuridine+Orthophosphate<=>Uracil+2-Deoxy-D-ribose1-phosphate | Deoxyuridine + Orthophosphate <-> Uracil + 2-Deoxy-D-ribose 1-phosphate | cytoplasmic | 2.4.2.1, 2.4.2.23, 2.4.2.4 | deoD or pnp | -
Uridine+Orthophosphate<=>Uracil+alpha-D-Ribose1-phosphate | Uridine + Orthophosphate <-> Uracil + alpha-D-Ribose 1-phosphate | cytoplasmic | 2.4.2.3 | spr0068 | -
Orotate+5-Phospho-alpha-D-ribose1-diphosphate=>Orotidine5'-phosphate+Diphosphate | 5-Phospho-alpha-D-ribose 1-diphosphate + Orotate -> Orotidine 5'-phosphate + Diphosphate | cytoplasmic | 2.4.2.10 | pyrE | -
Orotidine5'-phosphate=>UMP+CO2 | Orotidine 5'-phosphate -> UMP + CO2 | cytoplasmic | 4.1.1.23 | pyrF | -
dGTP+Uridine=>dGDP+UMP | Uridine + dGTP -> dGDP + UMP | cytoplasmic | 2.7.1.48 | udK | -
GTP+Uridine=>GDP+UMP | GTP + Uridine -> UMP + GDP | cytoplasmic | 2.7.1.48 | udK | -
dTTP+Uridine=>dTDP+UMP | Uridine + dTTP -> UMP + dTDP | cytoplasmic | 2.7.1.48 | udK | -
ATP+dTMP<=>ADP+dTDP | ATP + dTMP <-> ADP + dTDP | cytoplasmic | 2.7.4.9 | tmk | -
ATP+dTDP<=>ADP+dTTP | ATP + dTDP <-> ADP + dTTP | cytoplasmic | 2.7.4.6 | ndk | -
dTTP+Cytidine=>dTDP+CMP | Cytidine + dTTP -> CMP + dTDP | cytoplasmic | 2.7.1.48 | udK | -
UTP+Uridine=>UDP+UMP | Uridine + UTP -> UDP + UMP | cytoplasmic | 2.7.1.48 | udK | -
ATP+CMP<=>ADP+CDP | CMP + ATP <-> ADP + CDP | cytoplasmic | 2.7.4.14, 2.7.4.25 | cmk | -
Thioredoxin+CDP=>dCDP+Thioredoxindisulfide+H2O | Thioredoxin + CDP -> H2O + dCDP + Thioredoxin disulfide | cytoplasmic | 1.17.4.1 | nrdE and nrdF | -
Thioredoxindisulfide+NADPH+H+=>Thioredoxin+NADP+ | H+ + NADPH + Thioredoxin disulfide -> NADP+ + Thioredoxin | cytoplasmic | 1.8.1.9 | trxB or trxA | -
CTP+Thioredoxin=>dCTP+Thioredoxindisulfide+H2O | CTP + Thioredoxin -> H2O + dCTP + Thioredoxin disulfide | cytoplasmic | 1.17.4.2 | nrdD | -
UTP+Thioredoxin=>dUTP+Thioredoxindisulfide+H2O | Thioredoxin + UTP -> H2O + dUTP + Thioredoxin disulfide | cytoplasmic | 1.17.4.2 | nrdD | -
ATP+dUDP<=>ADP+dUTP | ATP + dUDP <-> ADP + dUTP | cytoplasmic | 2.7.4.6 | ndk | -
Thioredoxin+UDP=>dUDP+Thioredoxindisulfide+H2O | UDP + Thioredoxin -> H2O + dUDP + Thioredoxin disulfide | cytoplasmic | 1.17.4.1 | nrdE and nrdF | -
ATP+dUMP<=>ADP+dUDP | ATP + dUMP <-> dUDP + ADP | cytoplasmic | 2.7.4.4, 2.7.4.9 | tmk | -
ATP+CDP<=>ADP+CTP | ATP + CDP <-> CTP + ADP | cytoplasmic | 2.7.4.6 | ndk | -
ATP+UDP<=>ADP+UTP | ATP + UDP <-> ADP + UTP | cytoplasmic | 2.7.4.6 | ndk | -
UTP+Cytidine=>UDP+CMP | Cytidine + UTP -> CMP + UDP | cytoplasmic | 2.7.1.48 | udK | -
ATP+UTP+NH3=>ADP+Orthophosphate+CTP | NH3 + ATP + UTP -> CTP + Orthophosphate + ADP | cytoplasmic | 6.3.4.2 | pyrG | -
ATP+UTP+L-Glutamine+H2O=>ADP+Orthophosphate+CTP+L-Glutamate | H2O + ATP + L-Glutamine + UTP -> CTP + Orthophosphate + ADP + L-Glutamate | cytoplasmic | 6.3.4.2 | pyrG | -
UTP+H2O=>UMP+Diphosphate | H2O + UTP -> UMP + Diphosphate | cytoplasmic | 3.6.1.19, 3.6.1.8 | spr1695 | -
CMP+H2O=>Cytidine+Orthophosphate | H2O + CMP -> Cytidine + Orthophosphate | cytoplasmic | 3.1.3.5 | spr1057 | -
ATP+Cytidine=>ADP+CMP | Cytidine + ATP -> CMP + ADP | cytoplasmic | 2.7.1.48 | udK | -
dGTP+Cytidine=>dGDP+CMP | Cytidine + dGTP -> CMP + dGDP | cytoplasmic | 2.7.1.48 | udK | -
GTP+Cytidine=>GDP+CMP | Cytidine + GTP -> CMP + GDP | cytoplasmic | 2.7.1.48 | udK | -
Cytidine+H2O=>Uridine+NH3 | H2O + Cytidine -> NH3 + Uridine | cytoplasmic | 3.5.4.5 | cdd or comEB or cdd or spr0022 | -
dCMP+H2O=>Deoxycytidine+Orthophosphate | H2O + dCMP -> Orthophosphate + Deoxycytidine | cytoplasmic | 3.1.3.5 | spr1057 | -
Deoxycytidine+H2O=>Deoxyuridine+NH3 | H2O + Deoxycytidine -> Deoxyuridine + NH3 | cytoplasmic | 3.5.4.14, 3.5.4.5 | spr0022 or comEB or cdd or cdd | -
ATP+Deoxyuridine=>ADP+dUMP | Deoxyuridine + ATP -> ADP + dUMP | cytoplasmic | 2.7.1.21 | tdk | -
dUMP+5,10-Methylenetetrahydrofolate=>Dihydrofolate+dTMP | 5,10-Methylenetetrahydrofolate + dUMP -> dTMP + Dihydrofolate | cytoplasmic | 2.1.1.45 | thyA | -
dUMP+H2O=>Deoxyuridine+Orthophosphate | H2O + dUMP -> Deoxyuridine + Orthophosphate | cytoplasmic | 3.1.3.5 | spr1057 | -
2ATP+L-Glutamine+HCO3-+H2O+H+=>2ADP+Orthophosphate+L-Glutamate+Carbamoylphosphate | H2O + H+ + 2 ATP + L-Glutamine + HCO3- -> Orthophosphate + 2 ADP + Carbamoyl phosphate + L-Glutamate | cytoplasmic | 6.3.5.5 | (carB and carA) or carB | -
Carbamoylphosphate+L-Aspartate=>Orthophosphate+N-Carbamoyl-L-aspartate | L-Aspartate + Carbamoyl phosphate -> N-Carbamoyl-L-aspartate + Orthophosphate | cytoplasmic | 2.1.3.2 | carB | -
N-Carbamoyl-L-aspartate=>(S)-Dihydroorotate+H2O | N-Carbamoyl-L-aspartate -> H2O + (S)-Dihydroorotate | cytoplasmic | 3.5.2.3 | pyrC or carB | -
(S)-Dihydroorotate+Fumarate=>Orotate+Succinate | (S)-Dihydroorotate + Fumarate -> Orotate + Succinate | cytoplasmic | 1.3.98.1 | pyrD | -
Orotate+H++NADH=>(S)-Dihydroorotate+NAD+ | NADH + Orotate + H+ -> (S)-Dihydroorotate + NAD+ | cytoplasmic | 1.3.1.14 | pyrD | -

Genes: cmk, udK, pyrH, tmk, tdk, nrdD, nrdE, nrdF, pyrG, carB, pyrD, deoD, pnp, ndk, pyrE, pyrC, spr0022, comEB, cdd, thyA, spr1057, pyrR, upp, spr1695, trxB, trxA, carA, pyrF, spr0068